Eubacterium rectale (franciscozorrilla/Chalmers-iGEM2018): Carbohydrate Metabolism
Organism: an organism or community that the file does not name
5 reactions.

1. N-acetylglucosamine-6-phosphate deacetylase (reversible), EC 3.5.1.25
   Acetate + D-Glucosamine 6-phosphate <=> N-Acetyl-D-glucosamine 6-phosphate + H2O  (c_ere)

2. glucosamine-6-phosphate deaminase
   D-Glucosamine 6-phosphate + H2O => D-Fructose 6-phosphate + Ammonium  (c_ere)

3. trehalose-6-phosphate hydrolase
   H2O + alpha,alpha'-Trehalose 6-phosphate => D-Glucose 6-phosphate + D-Glucose  (c_ere)

4. UDP-N-acetylglucosamine 1-carboxyvinyltransferase, EC 2.5.7.1
   Phosphoenolpyruvate + UDP-N-acetyl-D-glucosamine => Phosphate + UDP-N-acetyl-3-O-(1-carboxyvinyl)-D-glucosamine  (c_ere)

5. undecaprenol kinase (reversible)
   ADP + H+ + Undecaprenyl phosphate <=> ATP + Undecaprenol  (c_ere)